Organism: Saccharomyces cerevisiae S288C
Source: YMDB

Reactions of these enzymes among the pathway's metabolites:
1. PA(14:1(11Z)/14:1(11Z)) + Hydrogen Ion + Cytidine triphosphate => Pyrophosphate + CDP-DG(14:1(11Z)/14:1(11Z)); enzyme: Phosphatidate cytidylyltransferase (CDS1), Phosphatidate cytidylyltransferase, mitochondrial (TAM41)
2. CDP-DG(14:1(11Z)/14:1(11Z)) + Glycerol 3-phosphate => PGP(16:0/16:0) + Hydrogen Ion + Cytidine monophosphate; enzyme: CDP-diacylglycerol--glycerol-3-phosphate 3-phosphatidyltransferase (PGS1)
3. PGP(16:0/16:0) + water => phosphate + PG(16:0/16:0); enzyme: Phosphatidylglycerophosphatase GEP4, mitochondrial (GEP4)
4. PG(16:0/16:0) + CDP-DG(14:1(11Z)/26:0) => Cytidine monophosphate + Hydrogen Ion + CL(14:1(11Z)/14:1(11Z)/14:1(11Z)/26:0); enzyme: Cardiolipin synthase (CRD1)
5. CL(14:1(11Z)/14:1(11Z)/14:1(11Z)/26:0) => 1-MLCL(0:0/16:0/16:0/16:0); enzyme: Cld1p (N1P9W4)
6. 2-MLCL(16:0/16:0/16:0/0:0) => CL(14:1(11Z)/14:1(11Z)/14:1(11Z)/26:0); enzyme: Taz1p (N1NWI7)

Proteins:
Probable 1-acyl-sn-glycerol-3-phosphate acyltransferase (SLC1, YDL052C, P33333); Glycerol-3-phosphate O-acyltransferase 1 (GPT1, YBL011W, P32784); Glycerol-3-phosphate O-acyltransferase 2 (GPT2, YKR067W, P36148); Lysophospholipid acyltransferase (ALE1, YOR175C, Q08548); CDP-diacylglycerol--glycerol-3-phosphate 3-phosphatidyltransferase (PGS1, YCL004W, P25578); Phosphatidate cytidylyltransferase (CDS1, YBR029C, P38221); Cardiolipin synthase (CRD1, YDL142C, Q07560); Lipase 5 (TGL5, YOR081C, Q12043); Lipase 4 (TGL4, YKR089C, P36165); Phosphatidylglycerophosphatase GEP4, mitochondrial (GEP4, YHR100C, P38812); Taz1p (N1NWI7); Cld1p (N1P9W4); Mitochondrial distribution and morphology protein 35 (MDM35, YKL053C-A, O60200); Mitochondrial distribution and morphology protein 10 (MDM10, YAL010C, P18409); Maintenance of mitochondrial morphology protein 1 (MMM1, YLL006W, P41800); Mitochondrial distribution and morphology protein 34 (MDM34, YGL219C, P53083); Phosphatidate cytidylyltransferase, mitochondrial (TAM41, YGR046W, P53230); Protein UPS1, mitochondrial (UPS1, YLR193C, Q05776); Lysophosphatidic acid:oleoyl-CoA acyltransferase 1 (LOA1, YPR139C, Q06508); Mitochondrial distribution and morphology protein 12 (MDM12, YOL009C, Q92328)

Metabolites:
Coenzyme A; Glycerol 3-phosphate; Pyrophosphate; LPA(16:0/0:0); Cytidine triphosphate; Palmityl-CoA; Dihydroxyacetone phosphate; Cytidine monophosphate; NADPH; NADP; hexadec-2-enoyl-CoA; palmitoyl-CoA; hydron; water; phosphate; PA(16:0/16:1(9Z)); CL(14:1(11Z)/14:1(11Z)/14:1(11Z)/26:0); 1-MLCL(0:0/16:0/16:0/16:0); 2-MLCL(16:0/16:0/16:0/0:0); CDP-DG(14:1(11Z)/14:1(11Z)); CDP-DG(14:1(11Z)/26:0); PA(14:1(11Z)/14:1(11Z)); PGP(16:0/16:0); PG(16:0/16:0); Glycerone phosphate

Pathway: Cardiolipin Biosynthesis CL(14:1(11Z)/14:1(11Z)/14:1(11Z)/26:0) (PW009335)